Transport, Outer Membrane Porin in Coprobacter fastidiosus NSB1
Subsystem of EMBL GEMs Coprobacter fastidiosus NSB1, a genome-scale metabolic model of Coprobacter fastidiosus NSB1. It holds 64 reactions and 4 genes.
The model file names no subsystems; reactions are grouped by the subsystem or pathway that their identifiers have in BiGG, VMH, KEGG or MetaCyc, so a group may be only a fragment of its pathway.

1. LalaDgluMdapDala (pentapeptide) transport via diffusion (extracellular to periplasm)
   L-alanine-D-glutamate-meso-2,6-diaminoheptanedioate-D-alanine [extracellular space] <=> L-alanine-D-glutamate-meso-2,6-diaminoheptanedioate-D-alanine [periplasm]

2. Acetate transport via diffusion (extracellular to periplasm)
   Acetate [extracellular space] <=> Acetate [periplasm]
   Genes: WP_031258780.1

3. Adenine transport via diffusion (extracellular to periplasm)
   Adenine [extracellular space] <=> Adenine [periplasm]

4. L-arabinose transport via diffusion (extracellular to periplasm)
   L-Arabinose [extracellular space] <=> L-Arabinose [periplasm]

5. L-asparagine transport via diffusion (extracellular to periplasm)
   L-Asparagine [extracellular space] <=> L-Asparagine [periplasm]

6. Butyrate transport via diffusion (extracellular to periplasm)
   Butyrate (n-C4:0) [extracellular space] <=> Butyrate (n-C4:0) [periplasm]
   Genes: WP_031258780.1

7. Calcium (Ca+2) transport via diffusion (extracellular to periplasm), EC 3.6.3.8
   Calcium [extracellular space] <=> Calcium [periplasm]
   Genes: WP_031258780.1

8. Cadmium (Cd+2) transport via diffusion (extracellular to periplasm)
   Cadmium [extracellular space] <=> Cadmium [periplasm]
   Genes: WP_031258780.1

9. Cellobiose transport transport via diffusion extracellular to periplasm
   Cellobiose [extracellular space] <=> Cellobiose [periplasm]
   Genes: WP_009318805.1

10. Cellobiose transport via permease
   Cellobiose [periplasm] => Cellobiose [cytosol]

11. Chloride (Cl-1) transport via diffusion (extracellular to periplasm)
   Chloride [extracellular space] <=> Chloride [periplasm]
   Genes: WP_031258780.1

12. CO2 transport via diffusion (extracellular to periplasm)
   CO2 [extracellular space] <=> CO2 [periplasm]
   Genes: WP_031258780.1

13. Cobalt (Co+2) transport via diffusion (extracellular to periplasm)
   Co2+ [extracellular space] <=> Co2+ [periplasm]
   Genes: WP_031258780.1

14. Copper (Cu+2) transport via diffusion (extracellular to periplasm)
   Cu2+ [extracellular space] <=> Cu2+ [periplasm]
   Genes: WP_031258780.1

15. D-arabinose transport via diffusion (extracellular to periplasm)
   D Arabinose [extracellular space] <=> D Arabinose [periplasm]
   Genes: WP_009318805.1

16. Decanoate transport via diffusion (extracellular to periplasm)
   Decanoate (n-C10:0) [extracellular space] <=> Decanoate (n-C10:0) [periplasm]

17. Deoxyguanosine transport via diffusion (extracellular to periplasm)
   Deoxyguanosine [extracellular space] <=> Deoxyguanosine [periplasm]

18. Deoxyinosine transport via diffusion (extracellular to periplasm)
   Deoxyinosine [extracellular space] <=> Deoxyinosine [periplasm]

19. Ethanol transport via diffusion (extracellular to periplasm)
   Ethanol [extracellular space] <=> Ethanol [periplasm]
   Genes: WP_031258780.1

20. Iron (II) transport via diffusion (extracellular to periplasm)
   Fe2+ [extracellular space] <=> Fe2+ [periplasm]
   Genes: WP_031258780.1

21. Iron (III) transport via diffusion (extracellular to periplasm)
   Fe3+ [extracellular space] <=> Fe3+ [periplasm]
   Genes: WP_031258780.1

22. Formate transport via diffusion (extracellular to periplasm)
   Formate [extracellular space] <=> Formate [periplasm]
   Genes: WP_031258780.1

23. L-fucose transport via diffusion (extracellular to periplasm)
   L-Fucose [extracellular space] <=> L-Fucose [periplasm]

24. Glycero-3-phosphoethanolamine transport via diffusion (extracellular to periplasm)
   Sn-Glycero-3-phosphoethanolamine [extracellular space] <=> Sn-Glycero-3-phosphoethanolamine [periplasm]

25. D-galactose transport via diffusion (extracellular to periplasm)
   D-Galactose [extracellular space] <=> D-Galactose [periplasm]

26. D-galacturonate transport via diffusion (extracellular to periplasm)
   D-Galacturonate [extracellular space] <=> D-Galacturonate [periplasm]
   Genes: WP_031258780.1

27. Glucose transport via diffusion (extracellular to periplasm)
   D-Glucose [extracellular space] <=> D-Glucose [periplasm]

28. D-glucuronat transport via diffusion (extracellular to periplasm)
   D-Glucuronate [extracellular space] <=> D-Glucuronate [periplasm]
   Genes: WP_031258780.1

29. L-glutamine transport via diffusion (extracellular to periplasm)
   L-Glutamine [extracellular space] <=> L-Glutamine [periplasm]

30. L-glutamate transport via diffusion (extracellular to periplasm)
   L-Glutamate [extracellular space] <=> L-Glutamate [periplasm]

31. Glycerol-3-phosphate transport via diffusion (extracellular to periplasm)
   Glycerol 3-phosphate [extracellular space] <=> Glycerol 3-phosphate [periplasm]

32. Glycerol transport via diffusion (extracellular to periplasm)
   Glycerol [extracellular space] <=> Glycerol [periplasm]
   Genes: WP_031258780.1

33. Guanosine transport via diffusion (extracellular to periplasm)
   Guanosine [extracellular space] <=> Guanosine [periplasm]

34. H2O transport via diffusion (extracellular to periplasm)
   H2O [extracellular space] <=> H2O [periplasm]
   Genes: WP_009318928.1 or WP_031258780.1 (can also be spontaneous)

35. Hydrogen transport via diffusion (extracellular to periplasm)
   H2 [extracellular space] <=> H2 [periplasm]
   Genes: WP_031258780.1

36. 3-hydroxycinnamic acid transport via diffusion (extracellular to periplasm)
   3-hydroxycinnamic acid [extracellular space] <=> 3-hydroxycinnamic acid [periplasm]

37. 3-(3-hydroxyphenyl)propionate transport via diffusion (extracellular to periplasm)
   3-(3-hydroxy-phenyl)propionate [extracellular space] <=> 3-(3-hydroxy-phenyl)propionate [periplasm]

38. Proton transport via diffusion (extracellular to periplasm)
   H+ [extracellular space] <=> H+ [periplasm]
   Genes: WP_031258780.1

39. Hypoxanthine transport via diffusion (extracellular to periplasm)
   Hypoxanthine [extracellular space] <=> Hypoxanthine [periplasm]
   Genes: WP_031258780.1

40. L-isoleucine transport via diffusion (extracellular to periplasm)
   L-Isoleucine [extracellular space] <=> L-Isoleucine [periplasm]
   Genes: WP_031258780.1

41. Indole transport via diffusion (extracellular to periplasm)
   Indole [extracellular space] <=> Indole [periplasm]

42. Potassium transport via diffusion (extracellular to periplasm)
   Potassium [extracellular space] <=> Potassium [periplasm]
   Genes: WP_031258780.1

43. L-alanyl-L-glutamate transport via diffusion (extracellular to periplasm)
   L-alanine-L-glutamate [extracellular space] <=> L-alanine-L-glutamate [periplasm]

44. L-leucine transport via diffusion (extracellular to periplasm)
   L-Leucine [extracellular space] <=> L-Leucine [periplasm]
   Genes: WP_031258780.1

45. Methanol transport via diffusion (extracellular to periplasm)
   Methanol [extracellular space] <=> Methanol [periplasm]
   Genes: WP_031258780.1

46. Magnesium (Mg+2) transport via diffusion (extracellular to periplasm)
   Magnesium [extracellular space] <=> Magnesium [periplasm]
   Genes: WP_031258780.1

47. Manganese (Mn+2) transport via diffusion (extracellular to periplasm)
   Mn2+ [extracellular space] <=> Mn2+ [periplasm]
   Genes: WP_031258780.1

48. Methanesulfonate transport via diffusion (extracellular to periplasm)
   Methanesulfonate [extracellular space] <=> Methanesulfonate [periplasm]
   Genes: WP_031258780.1

49. Sodium transport via diffusion (extracellular to periplasm)
   Sodium [extracellular space] <=> Sodium [periplasm]
   Genes: WP_031258780.1

50. Ammonia transport via diffusion (extracellular to periplasm)
   Ammonium [extracellular space] <=> Ammonium [periplasm]
   Genes: WP_031258780.1 (can also be spontaneous)

51. Nickel transport via diffusion (extracellular to periplasm)
   Nickel [extracellular space] <=> Nickel [periplasm]
   Genes: WP_031258780.1

52. Nitrite transport via diffusion (extracellular to periplasm)
   Nitrite [extracellular space] <=> Nitrite [periplasm]
   Genes: WP_031258780.1

53. Nitrate transport via diffusion (extracellular to periplasm)
   Nitrate [extracellular space] <=> Nitrate [periplasm]
   Genes: WP_031258780.1

54. Octanoate transport via diffusion (extracellular to periplasm)
   Octanoate (n-C8:0) [extracellular space] <=> Octanoate (n-C8:0) [periplasm]

55. Phosphate transport via diffusion (extracellular to periplasm)
   Phosphate [extracellular space] <=> Phosphate [periplasm]
   Genes: WP_031258780.1

56. Propionate transport via diffusion
   Propionate (n-C3:0) [extracellular space] <=> Propionate (n-C3:0) [periplasm]
   Genes: WP_031258780.1

57. L-Prolinylglycine transport via diffusion (extracellular to periplasm)
   L-Prolinylglycine [extracellular space] <=> L-Prolinylglycine [periplasm]

58. Pyruvate transport via diffusion (extracellular to periplasm)
   Pyruvate [extracellular space] <=> Pyruvate [periplasm]
   Genes: WP_031258780.1

59. Sulfate transport via diffusion (extracellular to periplasm)
   Sulfate [extracellular space] <=> Sulfate [periplasm]
   Genes: WP_031258780.1

60. D-tartrate transport via diffusion (extracellular to periplasm)
   D-tartrate [extracellular space] <=> D-tartrate [periplasm]

61. Urea transport via diffusion (extracellular to periplasm)
   Urea [extracellular space] <=> Urea [periplasm]
   Genes: WP_031258794.1

62. L-valine transport via diffusion (extracellular to periplasm)
   L-Valine [extracellular space] <=> L-Valine [periplasm]
   Genes: WP_031258780.1

63. D-xylose transport via diffusion (extracellular to periplasm)
   D-Xylose [extracellular space] <=> D-Xylose [periplasm]

64. Zinc (Zn+2) transport via diffusion (extracellular to periplasm)
   Zinc [extracellular space] <=> Zinc [periplasm]
   Genes: WP_031258780.1